One subsystem of Coxiella_burnetii_RSA_493_SEED_model (yw595/SEED), a genome-scale metabolic model of Coxiella burnetii RSA 493: 5 reactions and 4 genes.

reaction | equation | compartment | EC | gene rule | PMID
beta-D-Glucose 6-phosphate ketol-isomerase | beta-D-Glucose 6-phosphate <=> D-fructose-6-phosphate | cytosol | 5.3.1.9 | peg.812 | -
D-Glucose-6-phosphate ketol-isomerase | D-glucose-6-phosphate <=> D-fructose-6-phosphate | cytosol | 5.3.1.9 | peg.812 | -
L-Glutamine:D-fructose-6-phosphate aminotransferase (hexose | L-Glutamine + D-fructose-6-phosphate <=> L-Glutamate + D-Glucosamine phosphate | cytosol | 2.6.1.16 | peg.1711 | -
D-Fructose-1,6-bisphosphate D-glyceraldehyde-3-phosphate-lyase | D-fructose-1,6-bisphosphate <=> Glycerone-phosphate + Glyceraldehyde3-phosphate | cytosol | 4.1.2.13 | peg.1702 | -
2-dehydro-3-deoxy-D-gluconate-6-phosphate | 2-Keto-3-deoxy-6-phosphogluconate <=> Pyruvate + Glyceraldehyde3-phosphate | cytosol | 4.1.2.-, 4.1.2.14 | peg.1214 | -

Genes: peg.812, peg.1702, peg.1214, peg.1711

Subsystem: Formaldehyde assimilation: Ribulose monophosphate pathway